Lactobacillus paracasei strain DPC4536 (Tjmoutinho/Lactobacillus): Naphthalene degradation
Organism: Lacticaseibacillus paracasei
7 reactions and 3 genes.
The model file names no subsystems; reactions are grouped by the subsystem or pathway that their identifiers have in BiGG, VMH, KEGG or MetaCyc, so a group may be only a fragment of its pathway.

1. rxn04723 (rxn04723_c), EC 1.2.1.-
   H2O + NAD + 3-Methylsalicylaldehyde ⇌ NADH + 2 H+ + 3-Methylsalicylate  (cytosol)
   Genes: 1597__SBML_DOTsSBML_DOT__peg_._3120

2. (2-naphthyl)methanol:NAD+ oxidoreductase (rxn04736_c), EC 1.1.1.1
   NAD + (2-Naphthyl)methanol ⇌ NADH + H+ + 2-Naphthaldehyde  (cytosol)
   Genes: 1597__SBML_DOTsSBML_DOT__peg_._2195 or 1597__SBML_DOTsSBML_DOT__peg_._713

3. rxn04737 (rxn04737_c), EC 1.2.1.-
   H2O + NAD + 2-Naphthaldehyde ⇌ NADH + 2 H+ + 2-Naphthoic acid  (cytosol)
   Genes: 1597__SBML_DOTsSBML_DOT__peg_._3120

4. salicylaldehyde:NAD+ oxidoreductase (rxn02107_c), EC 1.2.1.-, 1.2.1.65
   H2O + NAD + Salicylaldehyde ⇌ NADH + 2 H+ + SALC  (cytosol)
   Genes: 1597__SBML_DOTsSBML_DOT__peg_._3120

5. 1-hydroxymethylnaphthalene:NAD+ oxidoreductase (rxn04726_c), EC 1.1.1.1
   NAD + 1-Naphthalenemethanol ⇌ NADH + H+ + 1-Naphthaldehyde  (cytosol)
   Genes: 1597__SBML_DOTsSBML_DOT__peg_._2195 or 1597__SBML_DOTsSBML_DOT__peg_._713

6. rxn04727 (rxn04727_c), EC 1.2.1.-
   H2O + NAD + 1-Naphthaldehyde ⇌ NADH + 2 H+ + 1-Naphthoic acid  (cytosol)
   Genes: 1597__SBML_DOTsSBML_DOT__peg_._3120

7. rxn04744 (rxn04744_c), EC 1.2.1.-
   H2O + NAD + 4-Hydroxymethylsalicylaldehyde ⇌ NADH + 2 H+ + 4-Hydroxymethylsalicylate  (cytosol)
   Genes: 1597__SBML_DOTsSBML_DOT__peg_._3120

Genes: 1597__SBML_DOTsSBML_DOT__peg_._3120, 1597__SBML_DOTsSBML_DOT__peg_._2195, 1597__SBML_DOTsSBML_DOT__peg_._713